One subsystem of SRR9274701.asm1 (Gibbons-Lab/2021_microbiome_course_data), a genome-scale metabolic model of an organism or community that the file does not name: 3 reactions and 7 genes.
The model file names no subsystems; reactions are grouped by the subsystem or pathway that their identifiers have in BiGG, VMH, KEGG or MetaCyc, so a group may be only a fragment of its pathway.

- ATP + CoA + Tetradecanoate (n-C14:0) → AMP + Diphosphate + Tetradecanoyl-CoA (n-C14:0CoA) in the cytosol. Fatty acid  CoA ligase  tetradecanoate, encoded by k141_31_15 or k141_38_79 or k141_42_21 or k141_58_19 or k141_7_12.
- (S)-3-Hydroxybutanoyl-CoA ⇌ (R)-3-Hydroxybutyryl-CoA in the cytosol. 3 hydroxyacyl CoA dehydratase  3 hydroxybutanoyl CoA, encoded by k141_33_93.
- (R)-3-Hydroxybutyryl-CoA + H2O → (R)-3-Hydroxybutanoate + CoA + H+ in the cytosol. R hydroxy acyl CoA thioesterase  C40, encoded by k141_41_48.

Genes: k141_31_15, k141_38_79, k141_42_21, k141_58_19, k141_7_12, k141_33_93, k141_41_48

Subsystem: Fatty Acid Degradation